De Novo Triacylglycerol Biosynthesis TG(i-22:0/i-14:0/20:0) (SMP0149186)

Organism: Mus musculus
Category: Metabolite Pathway / Metabolic

Description
A triglyceride (TG, triacylglycerol, TAG, or triacylglyceride) is an ester derived from glycerol and three fatty acids. Triglycerides are the main constituents of body fat in humans and other animals, as well as vegetable fat. They are also present in the blood to enable the bidirectional transference of adipose fat and blood glucose from the liver, and are a major component of human skin oils. (Wikipedia) De novo biosynthesis of triglycerides is also known as the phosphatidic acid pathway, and it is mainly associated with the liver and adipose tissue. All membrane-localized enzymes are coloured dark green in the image. First, dihydroxyacetone phosphate (or glycerone phosphate) from glycolysis is used by the cytosolic enzyme glycerol-3-phosphate dehydrogenase [NAD(+)] to synthesize sn-glycerol 3-phosphate. Second, the mitochondrial outer membrane enzyme glycerol-3-phosphate acyltransferase esterifies an acyl-group to the sn-1 position of sn-glycerol 3-phosphate to form 1-acyl-sn-glycerol 3-phosphate (lysophosphatidic acid or LPA). The next three steps are localized to the endoplasmic reticulum membrane. The enzyme 1-acyl-sn-glycerol-3-phosphate acyltransferase converts LPA into phosphatidic acid (1,2-diacyl-sn-glycerol 3-phosphate) by esterifying an acyl-group to the sn-2 position of the glycerol backbone. Next, magnesium-dependent phosphatidate phosphatase catalyzes the conversion of phosphatidic acid into diacylglycerol. Last, the enzyme diacylglycerol O-acyltransferase synthesizes triacylglycerol from diacylglycerol and a fatty acyl-CoA.

Reactions among these elements
1. Dihydroxyacetone phosphate + NADH => Glycerol 3-phosphate + NAD; enzyme: Glycerol-3-phosphate dehydrogenase [NAD(+)], cytoplasmic (Gpd1)
2. Isodocosanoyl-CoA + Glycerol 3-phosphate => Coenzyme A + LysoPA(i-22:0/0:0); enzyme: Glycerol-3-phosphate acyltransferase (Gpam)
3. LysoPA(i-22:0/0:0) + Isotetradecanoyl-CoA => Coenzyme A + PA(i-22:0/i-14:0); enzyme: 1-Acyl-sn-glycerol-3-phosphate acyltransferase (Agpat2)
4. PA(i-22:0/i-14:0) + Water => DG(i-22:0/i-14:0/0:0) + Phosphate; enzyme: Phosphatidate phosphatase (Lpin1)
5. DG(i-22:0/i-14:0/0:0) + Eicosanoyl-CoA => TG(i-22:0/i-14:0/20:0) + Coenzyme A; enzyme: Diacylglycerol O-acyltransferase

Proteins
Glycerol-3-phosphate dehydrogenase [NAD(+)], cytoplasmic (Gpd1, P13707)

Metabolites
Coenzyme A; DG(i-22:0/i-14:0/0:0); Dihydroxyacetone phosphate; Eicosanoyl-CoA; Glycerol 3-phosphate; Hydrogen Ion; Isodocosanoyl-CoA; Isotetradecanoyl-CoA; LysoPA(i-22:0/0:0); NAD; NADH; PA(i-22:0/i-14:0); Phosphate; TG(i-22:0/i-14:0/20:0); Water

References
PMID 3027100, PMID 3755721, PMID 3015943, PMID 1721057, PMID 16682971, PMID 16141072, PMID 9299423, PMID 14656967, PMID 15367102, PMID 11792863, PMID 11138012, PMID 9789033